Central Metabolism in an organism or community that the file does not name
Subsystem of ZS_bin_24_pep (JianfengLiu1/Biohydrogen_GEMs_iMeta), a genome-scale metabolic model of an organism or community that the file does not name. It holds 5 reactions and 1 gene.
The model file names no subsystems; reactions are grouped by the subsystem or pathway that their identifiers have in BiGG, VMH, KEGG or MetaCyc, so a group may be only a fragment of its pathway.

- (S)-2-Acetolactate + H+ + 0.5 O2 → CO2 + Diacetyl + H2O in the cytosol. Oxidative decarboxylation of acetolacate chemical, no gene assigned.
- Butanoyl-CoA ⇌ Isobutyryl-CoA in the cytosol. Isobutyryl-CoA mutase (EC 5.4.99.13), no gene assigned.
- Acetoacetate + Succinyl-CoA ⇌ Acetoacetyl-CoA + Succinate in the cytosol. 3-oxoacid CoA-transferase (Succinyl-CoA: acetoacetate) (EC 2.8.3.5), no gene assigned.
- ATP + Phosphate + Pyruvate → AMP + H+ + Phosphoenolpyruvate + Diphosphate in the cytosol. Pyruvate,phosphate dikinase. (EC 2.7.9.1), encoded by ZS_bin_24_GM000416.
- Vinylacetyl-CoA ⇌ Crotonoyl-CoA in the cytosol. Vinylacetyl-CoA Delta-isomerase (EC 5.3.3.3), no gene assigned.